One subsystem of ecModel_batch (SysBioChalmers/EnzymeConstrained_humanModels), a genome-scale metabolic model of Homo sapiens: 13 reactions and 9 genes.

1. (No1)
   4(R),8-dimethyl-nonanoyl-CoA [mitochondria] + FAD [mitochondria] + 1.4468e-05 prot_P11310 [extracellular] -> 4(R),8-dimethyl-trans-2-nonenoyl-CoA [mitochondria] + FADH2 [mitochondria]
   Genes: ACADM

2. (No1)
   4(R),8-dimethyl-trans-2-nonenoyl-CoA [mitochondria] + H2O [mitochondria] + 4.9017e-08 prot_P30084 [extracellular] + 4.9017e-08 prot_P40939 [extracellular] + 4.9017e-08 prot_Q08426 [extracellular] -> 3(S)-hydroxy-4(R),8-dimethyl-nonanoyl-CoA [mitochondria]
   Genes: HADHA and EHHADH and ECHS1

3. (No1)
   3(S)-hydroxy-4(R),8-dimethyl-nonanoyl-CoA [mitochondria] + NAD+ [mitochondria] + 1.5288e-07 prot_P40939 [extracellular] + 1.5288e-07 prot_Q16836 [extracellular] + 1.5288e-07 prot_Q99714 [extracellular] -> 3-oxo-4(R),8-dimethyl-nonanoyl-CoA [mitochondria] + H+ [mitochondria] + NADH [mitochondria]
   Genes: HSD17B10 and HADHA and HADH

4. (No1)
   3-oxo-4(R),8-dimethyl-nonanoyl-CoA [mitochondria] + CoA [mitochondria] + 1.8769e-05 prot_P40939 [extracellular] + 1.8769e-05 prot_P42765 [extracellular] + 1.8769e-05 prot_P55084 [extracellular] -> 2(R),6-dimethyl-heptanoyl-CoA [mitochondria] + acetyl-CoA [mitochondria]
   Genes: HADHA and HADHB and ACAA2

5. (No1)
   2(R),6-dimethyl-heptanoyl-CoA [mitochondria] + 4.5612e-06 prot_Q9UHK6 [extracellular] -> 2(S),6-dimethyl-heptanoyl-CoA [mitochondria]
   Genes: AMACR

6. (No1)
   2(S),6-dimethyl-heptanoyl-CoA [mitochondria] + FAD [mitochondria] + 1.4468e-05 prot_P11310 [extracellular] -> 2,6-dimethyl-trans-2-heptenoyl-CoA [mitochondria] + FADH2 [mitochondria]
   Genes: ACADM

7. (No1)
   2,6-dimethyl-trans-2-heptenoyl-CoA [mitochondria] + H2O [mitochondria] + 4.9017e-08 prot_P30084 [extracellular] + 4.9017e-08 prot_P40939 [extracellular] + 4.9017e-08 prot_Q08426 [extracellular] -> 3(S)-hydroxy-2(S),6-dimethyl-heptanoyl-CoA [mitochondria]
   Genes: HADHA and EHHADH and ECHS1

8. (No1)
   3(S)-hydroxy-2(S),6-dimethyl-heptanoyl-CoA [mitochondria] + NAD+ [mitochondria] + 1.5288e-07 prot_P40939 [extracellular] + 1.5288e-07 prot_Q16836 [extracellular] + 1.5288e-07 prot_Q99714 [extracellular] -> 3-oxo-(2S)-methylisocapryloyl-CoA [mitochondria] + H+ [mitochondria] + NADH [mitochondria]
   Genes: HSD17B10 and HADHA and HADH

9. (No1)
   3-oxo-(2S)-methylisocapryloyl-CoA [mitochondria] + CoA [mitochondria] + 1.8769e-05 prot_P40939 [extracellular] + 1.8769e-05 prot_P42765 [extracellular] + 1.8769e-05 prot_P55084 [extracellular] -> 4-methyl-pentanoyl-CoA [mitochondria] + propanoyl-CoA [mitochondria]
   Genes: HADHA and HADHB and ACAA2

10. (No1)
   4-methyl-pentanoyl-CoA [mitochondria] + FAD [mitochondria] + 1.4468e-05 prot_P11310 [extracellular] -> 4-methyl-trans-2-pentenoyl-CoA [mitochondria] + FADH2 [mitochondria]
   Genes: ACADM

11. (No1)
   4-methyl-trans-2-pentenoyl-CoA [mitochondria] + H2O [mitochondria] + 4.9017e-08 prot_P30084 [extracellular] + 4.9017e-08 prot_P40939 [extracellular] + 4.9017e-08 prot_Q08426 [extracellular] -> 3(S)-hydroxy-4-methyl-pentanoyl-CoA [mitochondria]
   Genes: HADHA and EHHADH and ECHS1

12. (No1)
   3(S)-hydroxy-4-methyl-pentanoyl-CoA [mitochondria] + NAD+ [mitochondria] + 1.5288e-07 prot_P40939 [extracellular] + 1.5288e-07 prot_Q16836 [extracellular] + 1.5288e-07 prot_Q99714 [extracellular] -> 3-oxo-4-methyl-pentanoyl-CoA [mitochondria] + H+ [mitochondria] + NADH [mitochondria]
   Genes: HSD17B10 and HADHA and HADH

13. (No1)
   3-oxo-4-methyl-pentanoyl-CoA [mitochondria] + CoA [mitochondria] + 1.8769e-05 prot_P40939 [extracellular] + 1.8769e-05 prot_P42765 [extracellular] + 1.8769e-05 prot_P55084 [extracellular] -> acetyl-CoA [mitochondria] + isobutyryl-CoA [mitochondria]
   Genes: HADHA and HADHB and ACAA2

Genes: ACADM, HADHA, EHHADH, ECHS1, HSD17B10, HADH, HADHB, ACAA2, AMACR

Subsystem: Beta oxidation of branched-chain fatty acids (mitochondrial)